One subsystem of target_model_Cluster30_nrps (kaist-sbml/gem), a genome-scale metabolic model of an organism or community that the file does not name: 5 reactions and 19 genes.

- Allantoin + H2O → Allantoate + H+ in the cytoplasm. allantoinase (EC 3.5.2.5), encoded by SAP1_RS10545 or SAP1_RS10310 or SAP1_RS35375.
- H2O + Allantoate → Urea + (-)-Ureidoglycolate in the cytoplasm. allantoicase, encoded by SAP1_RS10540.
- NADH + 2 Nitric oxide + 2 O2 → NAD+ + 2 Nitrate + H+ in the cytoplasm. nitric oxide dioxygenase (EC 1.14.12.17), encoded by SAP1_RS30755.
- 2 H+ [cytoplasm] + Nitrate [cytoplasm] + Menaquinol 9 [cytoplasm] → H2O [cytoplasm] + Nitrite [cytoplasm] + 2 H+ [extracellular] + Menaquinone 9 [cytoplasm]. Nitrate reductase (menaquinol-9), encoded by (SCO0216 and SCO0217 and SCO0218 and SCO0219) or (SCO4947 and SCO4948 and SCO4949 and SCO4950) or (SCO6532 and SCO6533 and SCO6534 and SCO6535) or SAP1_RS09705 or SAP1_RS12220.
- 2 Nitric oxide + 2 O2 + NADPH → NADP+ + H+ + 2 Nitrate in the cytoplasm. nitric oxide dioxygenase (EC 1.14.12.17), encoded by SAP1_RS30755.

Genes: SAP1_RS10540, SAP1_RS10545, SAP1_RS10310, SAP1_RS35375, SCO0216, SCO0217, SCO0218, SCO0219, SCO4947, SCO4948, SCO4949, SCO4950, SCO6532, SCO6533, SCO6534, SCO6535, SAP1_RS09705, SAP1_RS12220, SAP1_RS30755

Subsystem: Nitrogen Metabolism